Pentose phosphate pathway in an organism or community that the file does not name
Subsystem of ModelinRefCondition_met_L_c (bgoli/cbmpy-dev), a genome-scale metabolic model of an organism or community that the file does not name. It holds 12 reactions.
The model file names no subsystems; reactions are grouped by the subsystem or pathway that their identifiers have in BiGG, VMH, KEGG or MetaCyc, so a group may be only a fragment of its pathway.

1. beta-D-Glucose-6-phosphate_NADP+ 1-oxoreductase (G6PBDH), EC 1.1.1.363, 1.1.1.49
   D-Glucose 6-phosphate + NADP+ → H+ + NADPH + 6-phospho-D-glucono-1,5-lactone  (cytosol)

2. 6-phosphogluconolactonase (PGL), EC 3.1.1.31
   H2O + 6-phospho-D-glucono-1,5-lactone → H+ + 6-Phospho-D-gluconate  (cytosol)

3. phosphogluconate dehydrogenase (GND), EC 1.1.1.351, 1.1.1.44
   NADP+ + 6-Phospho-D-gluconate → CO2 + NADPH + D-Ribulose 5-phosphate  (cytosol)

4. ribose-5-phosphate isomerase (RPI), EC 5.3.1.6
   alpha-D-Ribose 5-phosphate ⇌ D-Ribulose 5-phosphate  (cytosol)

5. ribulose 5-phosphate 3-epimerase (RPE), EC 5.1.3.1
   D-Ribulose 5-phosphate ⇌ D-Xylulose 5-phosphate  (cytosol)

6. transketolase (TKT1), EC 2.2.1.1
   alpha-D-Ribose 5-phosphate + D-Xylulose 5-phosphate ⇌ Glyceraldehyde 3-phosphate + Sedoheptulose 7-phosphate  (cytosol)

7. transaldolase (TALA), EC 2.2.1.2
   Glyceraldehyde 3-phosphate + Sedoheptulose 7-phosphate ⇌ D-Erythrose 4-phosphate + D-Fructose 6-phosphate  (cytosol)

8. Sedoheptulose 1,7-bisphosphate D-glyceraldehyde-3-phosphate-lyase (FBA3), EC 4.1.2, 4.1.2.13
   Sedoheptulose 1,7-bisphosphate ⇌ D-Erythrose 4-phosphate + Dihydroxyacetone phosphate  (cytosol)

9. transketolase(2) (TKT2), EC 2.2.1.1
   D-Erythrose 4-phosphate + D-Xylulose 5-phosphate ⇌ Glyceraldehyde 3-phosphate + D-Fructose 6-phosphate  (cytosol)

10. phosphofructokinase (s7p) (PFK_3), EC 2.7.1, 2.7.1.11
   ATP + Sedoheptulose 7-phosphate → ADP + H+ + Sedoheptulose 1,7-bisphosphate  (cytosol)

11. sedoheptulose-bisphosphatase (SBP), EC 3.1.3.11, 3.1.3.37
   H2O + Sedoheptulose 1,7-bisphosphate → Phosphate + Sedoheptulose 7-phosphate  (cytosol)

12. glucose 6-phosphate dehydrogenase (G6PDH2)
   D-Glucose 6-phosphate + NADP+ → H+ + NADPH + 6-phospho-D-glucono-1,5-lactone  (cytosol)